Pentose phosphate pathway in Thioalkalivibrio nitratireducens (strain DSM 14787 / UNIQEM 213 / ALEN2)
Subsystem of Path2Models BMID000000142488, a genome-scale metabolic model of Thioalkalivibrio nitratireducens (strain DSM 14787 / UNIQEM 213 / ALEN2). It holds 15 reactions and 16 genes.
The model assigns no subsystems; reactions are grouped by the KEGG pathway of their KEGG reaction, so a group may be only a fragment of its pathway. Arrows are two-way because the pipeline did not curate directions.

reaction | equation | compartment | EC | gene rule | PMID
MNXR2184_i: D-fructose-1,6-bisphosphate D-glyceraldehyde-3-phosphate-lyase (glycerone-phosphate-forming) | D-fructofuranose 1,6-bisphosphate(4-) <-> D-glyceraldehyde 3-phosphate + glycerone phosphate | intracellular | 4.1.2.13 | TVNIR_0344 or TVNIR_3070 | -
MNXR56324_i: Sedoheptulose-7-phosphate:D-glyceraldehyde-3-phosphate glycolaldehyde transferase | sedoheptulose 7-phosphate(2-) + D-glyceraldehyde 3-phosphate <-> D-xylulose 5-phosphate(2-) + D-ribose 5-phosphate | intracellular | 2.2.1.1 | TVNIR_0340 | -
MNXR55861_i: ATP:D-ribose-5-phosphate diphosphotransferase | H(+) + AMP + 5-phosphoribosyl diphosphate <-> ATP + D-ribose 5-phosphate | intracellular | 2.7.6.1 | TVNIR_2673 | -
MNXR55894_i: D-ribose-5-phosphate aldose-ketose-isomerase | D-ribulose 5-phosphate(2-) <-> D-ribose 5-phosphate | intracellular | 5.3.1.20, 5.3.1.6 | TVNIR_1039 | -
MNXR55844_i: D-Ribose 1,5-phosphomutase | alpha-D-ribose 1-phosphate(2-) <-> D-ribose 5-phosphate | intracellular | 5.4.2.2, 5.4.2.7 | TVNIR_0061 or TVNIR_1448 | -
MNXR4653_i: D-Ribulose-5-phosphate 3-epimerase | D-xylulose 5-phosphate(2-) <-> D-ribulose 5-phosphate(2-) | intracellular | 5.1.3.1 | TVNIR_0352 | -
MNXR2793_i: 6-phospho-D-gluconate:NADP+ 2-oxidoreductase (decarboxylating) | CO(2) + D-ribulose 5-phosphate(2-) + NADPH <-> 6-phosphonatooxy-D-gluconate + NADP(+) | intracellular | 1.1.1.-, 1.1.1.44 | TVNIR_2824 | -
MNXR4190_i: 6-Phospho-D-glucono-1,5-lactone lactonohydrolase | H2O + 6-O-phosphono-D-glucono-1,5-lactone <-> H(+) + 6-phosphonatooxy-D-gluconate | intracellular | 3.1.1.31 | TVNIR_2826 | -
MNXR2456_i: D-glucose-6-phosphate:NADP+ 1-oxidoreductase | H(+) + 6-O-phosphono-D-glucono-1,5-lactone + NADPH <-> NADP(+) + beta-D-glucose 6-phosphate(2-) | intracellular | 1.1.1.49 | TVNIR_2825 | -
MNXR6501_i: alpha-D-Glucose 6-phosphate ketol-isomerase | alpha-D-glucose 6-phosphate(2-) <-> beta-D-glucose 6-phosphate(2-) | intracellular | 5.1.3.15, 5.3.1.9 | TVNIR_2808 | -
MNXR35646_i: D-Fructose 6-phosphate:D-glyceraldehyde-3-phosphate glycolaldehyde transferase | D-xylulose 5-phosphate(2-) + D-erythrose 4-phosphate(2-) <-> D-glyceraldehyde 3-phosphate + beta-D-fructofuranose 6-phosphate(2-) | intracellular | 2.2.1.1 | TVNIR_0340 | -
MNXR39694_i: ATP:D-fructose-6-phosphate 1-phosphotransferase | H(+) + D-fructofuranose 1,6-bisphosphate(4-) + ADP <-> ATP + beta-D-fructofuranose 6-phosphate(2-) | intracellular | 2.7.1.11 | TVNIR_3623 or TVNIR_3771 or TVNIR_1507 or TVNIR_3769 | -
MNXR39683_i: D-Fructose-1,6-bisphosphate 1-phosphohydrolase | H2O + D-fructofuranose 1,6-bisphosphate(4-) <-> beta-D-fructofuranose 6-phosphate(2-) + phosphate | intracellular | 3.1.3.11 | TVNIR_1507 or TVNIR_3769 or TVNIR_3623 or TVNIR_3771 | -
MNXR35757_i: alpha-D-Glucose 6-phosphate ketol-isomerase | beta-D-fructofuranose 6-phosphate(2-) <-> alpha-D-glucose 6-phosphate(2-) | intracellular | 5.3.1.9 | TVNIR_2808 | -
MNXR39702_i: ADP:D-fructose-6-phosphate 1-phosphotransferase | H(+) + AMP + D-fructofuranose 1,6-bisphosphate(4-) <-> ADP + beta-D-fructofuranose 6-phosphate(2-) | intracellular | 2.7.1.146 | TVNIR_1507 or TVNIR_3623 or TVNIR_3769 or TVNIR_3771 | -